Xylan Metabolism in an organism or community that the file does not name
Subsystem of SRR9220250.asm1 (Gibbons-Lab/2021_microbiome_course_data), a genome-scale metabolic model of an organism or community that the file does not name. It holds 4 reactions and 2 genes.
The model file names no subsystems; reactions are grouped by the subsystem or pathway that their identifiers have in BiGG, VMH, KEGG or MetaCyc, so a group may be only a fragment of its pathway.

- H2O + Xylan (4 backbone units, 1 glcur side chain) ⇌ D-Glucuronate + Xylotetraose in the cytosol. Alpha-glucuronidase, de-branching xylan, no gene assigned.
- 3 H2O + Xylotetraose ⇌ 4 D-Xylose in the cytosol. Exo-xylosidase, encoded by k141_26_5 or k141_77_20.
- 2 H2O + Xylotriose ⇌ 3 D-Xylose in the cytosol. Exo-xylosidase, encoded by k141_26_5 or k141_77_20.
- H2O + Xylobiose ⇌ 2 D-Xylose in the cytosol. Exo-xylosidase, encoded by k141_26_5 or k141_77_20.